Exchange and demand reactions in Lacticaseibacillus paracasei
Subsystem of Lactobacillus paracasei strain L9D (Tjmoutinho/Lactobacillus), a genome-scale metabolic model of Lacticaseibacillus paracasei. It holds 106 reactions.

Boundary reactions, extracellular, both ways: H+; L-methionine R-oxide; Pb; Glycine; L-alanylglycine; ala-L-Thr-L; ala-L-glu-L; Salicin; Cd2+; GLUM; D-Fructose; Glycerol-3-phosphate; H2O; Cu2+; D-Mannitol; Cys-Gly; GLCN; NH3; hexanesulfonate; Fe2+; Maltose; Glycerol; Gly-Met; Phosphate; L-Methionine; Choline sulfate; Zn2+; Choline; ala-L-asp-L; Sucrose; Melibiose; ethanesulfonate; Dulcose; Taurine; 2-keto-3-deoxygluconate; Gly-Phe; D-Serine; L-Serine; Xylose; D-Methionine; N-Acetyl-D-glucosamine; Butyro-betaine; Gly-Cys; Ursin; XAN; Gly-Gln; Riboflavin; Amylotriose; Sorbitol; D-Alanine; Mg; D-Mannose; Thyminose; Isethionate; butanesulfonate; L-Lysine; BET; Gly-Tyr; fe3; Na+; Mn2+; Co2+; ARSENOBETAINE; L-Methionine S-oxide; Hg2+; Ala-Leu; L-Cysteate; gly-asp-L; D-Glucose; MOPS; TRHL; D-Ribose; crotonobetaine; Sulfoacetate; gly-pro-L; Maltohexaose; Gly-Leu; O2; gly-glu-L; methanesulfonate; Ala-Gln; Uracil; L-Glutamine; met-L-ala-L; gly-asn-L; K+; Ala-His; Thiamin; CELB; L-Inositol; CO2; Sulfate; Cl-; Ca2+; Spermidine; Heme; L-Valine; ocdca; Menaquinone 7; PAN; L-Arginine; L-Isoleucine; Nicotinamide ribonucleotide; L-Tryptophan; Folate.
Boundary reactions, cytosol, both ways: Biomass.